One subsystem of AGORA2 Campylobacter jejuni subsp jejuni CF93 6, a genome-scale metabolic model of Campylobacter jejuni subsp jejuni CF93 6, version 2.01: 24 reactions and 31 genes.

- CMP + 2 H+ + Plasmenylethanolamine <-> 1-Alkenyl-2-acylglycerol + CDP-ethanolamine(1-) in the cytosol. R07384, encoded by WP_002858494.1 or CJJCF936_RS07830.
- Ethanolamine -> Acetaldehyde + Ammonium in the cytosol. Ethanolamine ammonia-lyase (EC 4.3.1.7), encoded by WP_002852998.1 or WP_002853069.1 or CJJCF936_RS03395 or CJJCF936_RS00715 or WP_002857989.1.
- Acetyl-CoA + D-Glucosamine 1-phosphate -> N-Acetyl-D-glucosamine 1-phosphate + CoA + H+ in the cytosol. glucosamine-1-phosphate N-acetyltransferase (EC 2.3.1.157), encoded by CJJCF936_RS02355 and CJJCF936_RS02355.
- ATP + Ammonium + Undecaprenyl-diphospho-N-acetylmuramoyl-(N-acetylglucosamine)-L-alanyl-D-glutamyl-L-lysyl-D-alanyl-D-alanine -> ADP + H+ + phosphate + Undecaprenyl-diphospho-N-acetylmuramoyl-(N-acetylglucosamine)-L-alanyl-D-glutaminyl-L-lysyl-D-alanyl-D-alanine in the cytosol. glutamine synthetase (uaaAgld) (EC 6.3.1.2), encoded by CJJCF936_RS04300.
- Glycerol 3-phosphate + fa6coa,Iso-C16:0 CoA Isohexadecanoyl-CoA <-> 1-hexadecanoyl-sn-glycerol 3-phosphate + CoA in the cytosol. Hexadecanoyl(palmitoyl)-glycerol-3-phosphate O-acyltransferase, encoded by WP_002854681.1 or (CJJCF936_RS08360 and CJJCF936_RS08220).
- D-Glucosamine 1-phosphate <-> D-Glucosamine 6-phosphate in the cytosol. phosphoglucosamine mutase (EC 5.4.2.10), encoded by WP_002854369.1 or CJJCF936_RS08210 or CJJCF936_RS03445.
- Glycerol 3-phosphate + Stearoyl-CoA (n-C18:0CoA) -> 1-octadecanoyl-sn-glycerol 3-phosphate + CoA in the cytosol. Stearoyl-glycerol-3-phosphate O-acyltransferase, encoded by WP_002854681.1 or (CJJCF936_RS08220 and CJJCF936_RS08360).
- Glycerol 3-phosphate + Tetradecanoyl-CoA (n-C14:0CoA) <-> 1-tetradecanoyl-sn-glycerol 3-phosphate + CoA in the cytosol. Tetradecanoyl-CoA(myristoyl)-glycerol-3-phosphate O-acyltransferase, encoded by WP_002854681.1 or (CJJCF936_RS08220 and CJJCF936_RS08360).
- dTDP-4-dehydro-6-deoxy-alpha-D-glucose(2-) -> dTDP-4-dehydro-6-deoxy-L-mannose(2-) in the cytosol. DTDP-4-Dehydrorhamnose 3, 5-Epimerase (EC 5.1.3.13), encoded by WP_002858190.1 or CJJCF936_RS03550.
- H+ + NADPH + UDP-N-acetyl-3-O-(1-carboxyvinyl)-D-glucosamine -> NADP+ + UDP-N-acetylmuramate in the cytosol. UDP-N-acetylenolpyruvoylglucosamine reductase (EC 1.1.1.158), encoded by WP_002851381.1 or CJJCF936_RS06860.
- L-alanine + ATP + UDP-N-acetylmuramate -> ADP + H+ + phosphate + UDP-N-acetylmuramoyl-L-alanine in the cytosol. UDP-N-acetylmuramoyl-L-alanine synthetase (EC 6.3.2.8), encoded by CJJCF936_RS01055.
- ATP + D-Glutamate + UDP-N-acetylmuramoyl-L-alanine -> ADP + H+ + phosphate + UDP-N-acetylmuramoyl-L-alanyl-D-glutamate in the cytosol. UDP-N-acetylmuramoyl-L-alanyl-D-glutamate synthetase (EC 6.3.2.9), encoded by WP_002858617.1 or CJJCF936_RS07835.
- ATP + L-lysine + UDP-N-acetylmuramoyl-L-alanyl-D-glutamate <-> ADP + H+ + phosphate + UDP-N-acetylmuramoyl-L-alanyl-alpha-D-glutamyl-L-lysine in the cytosol. UDP-N-acetylmuramoyl-L-alanyl-D-glutamate:L-lysine ligase, encoded by CJJCF936_RS08820 or WP_002860439.1.
- meso-2,6-Diaminoheptanedioate + ATP + UDP-N-acetylmuramoyl-L-alanyl-D-glutamate -> ADP + H+ + phosphate + UDP-N-acetylmuramoyl-L-alanyl-D-gamma-glutamyl-meso-2,6-diaminopimelate in the cytosol. UDP-N-acetylmuramoyl-L-alanyl-D-glutamyl-meso-2,6-diaminopimelate synthetase (EC 6.3.2.13), encoded by CJJCF936_RS06665.
- D-Alanyl-D-alanine + ATP + UDP-N-acetylmuramoyl-L-alanyl-D-gamma-glutamyl-meso-2,6-diaminopimelate -> ADP + H+ + phosphate + UDP-N-acetylmuramoyl-L-alanyl-D-glutamyl-meso-2,6-diaminopimeloyl-D-alanyl-D-alanine in the cytosol. UDP-N-acetylmuramoyl-L-alanyl-D-glutamyl-meso-2,6-diaminopimeloyl-D-alanyl-D-alanine synthetase (EC 6.3.2.15), no gene assigned.
- Undecaprenyl phosphate + UDP-N-acetylmuramoyl-L-alanyl-D-glutamyl-meso-2,6-diaminopimeloyl-D-alanyl-D-alanine -> Undecaprenyl-diphospho-N-acetylmuramoyl-L-alanyl-D-glutamyl-meso-2,6-diaminopimeloyl-D-alanyl-D-alanine + UMP in the cytosol. phospho-N-acetylmuramoyl-pentapeptide-transferase (meso-2,6-diaminopimelate) (EC 2.7.8.13), encoded by CJJCF936_RS07830 or WP_002858494.1.
- UDP-N-acetyl-alpha-D-glucosamine(2-) + Undecaprenyl-diphospho-N-acetylmuramoyl-L-alanyl-D-glutamyl-meso-2,6-diaminopimeloyl-D-alanyl-D-alanine -> H+ + Undecaprenyl-diphospho-N-acetylmuramoyl-(N-acetylglucosamine)-L-ala-D-glu-meso-2,6-diaminopimeloyl-D-ala-D-ala + UDP in the cytosol. UDP-N-acetylglucosamine-N-acetylmuramyl-(pentapeptide)pyrophosphoryl-undecaprenol N-acetylglucosamine transferase (EC 2.4.1.227), encoded by CJJCF936_RS01125 or WP_002852970.1.
- ATP + Ammonium + Undecaprenyl-diphospho-N-acetylmuramoyl-(N-acetylglucosamine)-L-ala-D-glu-meso-2,6-diaminopimeloyl-D-ala-D-ala -> ADP + H+ + phosphate + Undecaprenyl-diphospho-N-acetylmuramoyl-(N-acetylglucosamine)-L-alanyl-D-glutaminyl-meso-2,6-diaminopimeloyl-D-alanyl-D-alanine in the cytosol. glutamine synthetase (uaagmda) (EC 6.3.1.2), encoded by CJJCF936_RS04300.
- Peptidoglycan polymer (n-1 subunits) + H+ + Undecaprenyl-diphospho-N-acetylmuramoyl-(N-acetylglucosamine)-L-ala-D-glu-meso-2,6-diaminopimeloyl-D-ala-D-ala -> Peptidoglycan polymer (n subunits) + CO2 + Undecaprenyl diphosphate in the cytosol. Peptidoglycan subunit synthesis, encoded by CJJCF936_RS07460.
- H2O + Undecaprenyl diphosphate -> H+ + phosphate + Undecaprenyl phosphate in the cytosol. undecaprenyl-diphosphatase (EC 3.6.1.27), encoded by WP_002836742.1 or CJJCF936_RS04865.
- UDP-N-acetylmuramoyl-L-alanyl-gamma-D-glutamyl-L-lysyl-D-alanyl-D-alanine + Undecaprenyl phosphate -> Undecaprenyl-diphospho-N-acetylmuramoyl-L-alanyl-gamma-D-glutamyl-L-lysyl-D-alanyl-D-alanine + UMP in the cytosol. phospho-N-acetylmuramoyl-pentapeptide-transferase (gamma-glutamate) (EC 2.7.8.13), encoded by WP_002858494.1 or CJJCF936_RS07830.
- Undecaprenyl-diphospho-N-acetylmuramoyl-L-alanyl-gamma-D-glutamyl-L-lysyl-D-alanyl-D-alanine + UDP-N-acetyl-alpha-D-glucosamine(2-) -> H+ + Undecaprenyl-diphospho-N-acetylmuramoyl-(N-acetylglucosamine)-L-alanyl-gamma-D-glutamyl-L-lysyl-D-alanyl-D-alanine + UDP in the cytosol. UDP-N-acetylglucosamine-N-acetylmuramyl-(pentapeptide)pyrophosphoryl-undecaprenol N-acetylglucosamine transferase (EC 2.4.1.227), encoded by CJJCF936_RS01125 or WP_002852970.1.
- ATP + Ammonium + Undecaprenyl-diphospho-N-acetylmuramoyl-(N-acetylglucosamine)-L-alanyl-gamma-D-glutamyl-L-lysyl-D-alanyl-D-alanine -> ADP + H+ + phosphate + Undecaprenyl-diphospho-N-acetylmuramoyl-(N-acetylglucosamine)-L-alanyl-D-isoglutaminyl-L-lysyl-D-alanyl-D-alanine in the cytosol. glutamine synthetase (uaaGgla) (EC 6.3.1.2), encoded by CJJCF936_RS04300.
- Farnesyl diphosphate + 8 Isopentenyl diphosphate -> 8 Diphosphate + Undecaprenyl diphosphate in the cytosol. Undecaprenyl diphosphate synthase (EC 2.5.1.31), encoded by CJJCF936_RS02370.

Subsystem: Cell wall biosynthesis